Phenylalanine, tyrosine and tryptophan biosynthesis in Culturomica massiliensis (metagenomic species pangenome msp_0184)
Subsystem of Gut microbiome atlas model msp_0184, a genome-scale metabolic model of Culturomica massiliensis (metagenomic species pangenome msp_0184). It holds 18 reactions.
The model file names no subsystems; reactions are grouped by the subsystem or pathway that their identifiers have in BiGG, VMH, KEGG or MetaCyc, so a group may be only a fragment of its pathway.

1. L-Serine hydro-lyase (adding indoleglycerol-phosphate), EC 4.2.1.20
   L-Serine + indol => H2O + L-Tryptophan  (cytosol)

2. L-Arogenate hydro-lyase (decarboxylating), EC 4.2.1.51, 4.2.1.91
   H+ + Pretyrosine => H2O + CO2 + L-Phenylalanine  (cytosol)

3. L-arogenate:NAD+ oxidoreductase, EC 1.3.1.43, 1.3.1.78, 1.3.1.79
   NADP + Pretyrosine => NADPH + CO2 + L-Tyrosine  (cytosol)

4. L-Aspartate:2-oxoglutarate aminotransferase, EC 2.6.1.57, 2.6.1.78
   Oxaloacetate + Pretyrosine <=> L-Aspartate + Prephenate  (cytosol)

5. Prephenate hydro-lyase (decarboxylating), EC 4.2.1.51, 4.2.1.91
   H+ + Prephenate => H2O + CO2 + Phenylpyruvate  (cytosol)

6. Prephenate:NAD+ oxidoreductase(decarboxylating), EC 1.3.1.12, 1.3.1.43, 1.3.1.52
   NAD + Prephenate => NADH + CO2 + p-hydroxyphenylpyruvate  (cytosol)

7. Phosphoenolpyruvate:D-erythrose-4-phosphate, EC 2.5.1.54, 4.1.2.15
   H2O + Phosphoenolpyruvate + D-Erythrose4-phosphate => Phosphate + H+ + DAHP  (cytosol)

8. 2-Dehydro-3-deoxy-D-arabino-heptonate 7-phosphate phosphate-lyase, EC 4.2.3.4, 4.6.1.3
   DAHP => Phosphate + H+ + 5-Dehydroquinate  (cytosol)

9. 3-Dehydroquinate hydro-lyase, EC 4.2.1.10
   5-Dehydroquinate => H2O + 3-Dehydroshikimate  (cytosol)

10. (1S,2R)-1-C-(indol-3-yl)glycerol 3-phosphate, EC 4.1.2.8, 4.2.1.20
   Glyceraldehyde3-phosphate + indol => Indoleglycerol phosphate  (cytosol)

11. ATP:shikimate 3-phosphotransferase, EC 2.7.1.71
   ATP + Shikimate => ADP + 3-phosphoshikimate  (cytosol)

12. Phosphoenolpyruvate:3-phosphoshikimate, EC 2.5.1.19
   Phosphoenolpyruvate + 3-phosphoshikimate <=> Phosphate + H+ + 5-O--1-Carboxyvinyl-3-phosphoshikimate  (cytosol)

13. 5-O-(1-Carboxyvinyl)-3-phosphoshikimate phosphate-lyase, EC 4.2.3.5
   5-O--1-Carboxyvinyl-3-phosphoshikimate => Phosphate + H+ + Chorismate  (cytosol)

14. Chorismate pyruvate-lyase (amino-accepting), EC 4.1.3.27
   NH3 + Chorismate => H2O + Pyruvate + H+ + Anthranilate  (cytosol)

15. N-(5-Phospho-D-ribosyl)anthranilate:pyrophosphate, EC 2.4.2.18
   Anthranilate + PRPP => PPi + N-5-phosphoribosyl-anthranilate  (cytosol)

16. N-(5-Phospho-beta-D-ribosyl)anthranilate ketol-isomerase, EC 5.3.1.24
   N-5-phosphoribosyl-anthranilate <=> 1-(2-carboxyphenylamino)-1-deoxyribulose 5-phosphate  (cytosol)

17. Chorismate pyruvate-lyase (amino-accepting), EC 4.1.3.27
   L-Glutamine + Chorismate => Pyruvate + L-Glutamate + H+ + Anthranilate  (cytosol)

18. Chorismate pyruvatemutase, EC 5.4.99.5
   Chorismate => Prephenate  (cytosol)